One subsystem of SRR9220342.asm1 (Gibbons-Lab/2021_microbiome_course_data), a genome-scale metabolic model of an organism or community that the file does not name: 3 reactions and 2 genes.
The model file names no subsystems; reactions are grouped by the subsystem or pathway that their identifiers have in BiGG, VMH, KEGG or MetaCyc, so a group may be only a fragment of its pathway.

1. Inorganic diphosphatase
   H2O + Diphosphate => 2 Phosphate + H+  (cytosol)
   Genes: k141_52_96

2. Polyphosphate utilization  GDP dependent
   47 GDP + Polyphosphate 50 => 47 GTP + Inorganic triphosphate  (cytosol)
   Genes: k141_65_9

3. Polyphosphate kinase  PolyP synthesis
   47 ATP + Inorganic triphosphate <=> 47 ADP + Polyphosphate 50  (cytosol)
   Genes: k141_65_9

Genes: k141_52_96, k141_65_9

Subsystem: Inorganic polyphosphates metabolism